Lactobacillus rhamnosus L34 (Tjmoutinho/Lactobacillus): Chloroalkane and chloroalkene degradation
Organism: Lacticaseibacillus rhamnosus
3 reactions and 3 genes.
The model file names no subsystems; reactions are grouped by the subsystem or pathway that their identifiers have in BiGG, VMH, KEGG or MetaCyc, so a group may be only a fragment of its pathway.

1. trans-3-Chloro-2-propene-1-ol:NAD+ oxidoreductase, EC 1.1.1.1
   NAD + trans-3-Chloro-2-propene-1-ol <=> NADH + H+ + 3-Chloroallyl aldehyde  (cytosol)
   Genes: 1390384_._3_._peg_._1923 or 1390384_._3_._peg_._2856

2. cis-3-Chloro-2-propene-1-ol:NAD+ oxidoreductase, EC 1.1.1.1
   NAD + cis-3-Chloro-2-propene-1-ol <=> NADH + H+ + cis-3-Chloroallyl aldehyde  (cytosol)
   Genes: 1390384_._3_._peg_._1923 or 1390384_._3_._peg_._2856

3. dichloromethane chloride-lyase (adding H2O; chloride-hydrolysing; formaldehyde-forming), EC 4.5.1.3
   H2O + Dichloromethane <=> Formaldehyde + 2 H+ + 2 Cl-  (cytosol)
   Genes: 1390384_._3_._peg_._981

Genes: 1390384_._3_._peg_._1923, 1390384_._3_._peg_._2856, 1390384_._3_._peg_._981